AGORA2 Acinetobacter baumannii NIPH 70: Glycerophospholipid metabolism (part 1 of 2)
Organism: Acinetobacter baumannii NIPH 70
182 reactions and 26 genes.

- 14-methyl-hexa-decanoyl-ACP + Coenzyme A ⇌ acyl carrier protein + fa12coa,Anteiso-C17:0 CoA Anteisoheptadecanoyl-CoA in the cytosol. 14-methyl-hexa-decanoyl-ACP[acyl-carrier-protein] transferase (EC 2.3.1.180), encoded by F915_RS16195 or F915_RS19485. MetaNetX MNXR53361.
- 2-methylbutanoyl-CoA(4-) + acyl carrier protein ⇌ 2-methylbutanoyl-ACP,2-methylbutyryl-ACP + Coenzyme A in the cytosol. 2-methylbutanoyl-CoA[acyl-carrier-protein] transferase (EC 2.3.1.180), encoded by F915_RS19485 or F915_RS16195. MetaNetX MNXR53357.
- 12-methyl-tetra-decanoyl-ACP + Coenzyme A ⇌ acyl carrier protein + fa4coa,Anteiso-C15:0 CoA Anteisopentadecanoyl-CoA in the cytosol. 12-methyl-tetra-decanoyl-ACP[acyl-carrier-protein] transferase (EC 2.3.1.180), encoded by F915_RS16195 or F915_RS19485. MetaNetX MNXR53360.
- acyl carrier protein + isobutyryl-CoA(4-) ⇌ 2-methylpropionyl-ACP,isobutyryl-ACP + Coenzyme A in the cytosol. 2-methylpropionyl-CoA[acyl-carrier-protein] transferase (EC 2.3.1.180), encoded by F915_RS19485 or F915_RS16195. MetaNetX MNXR53359.
- 14-methyl-pentadecanoyl-ACP + Coenzyme A ⇌ acyl carrier protein + fa6coa,Iso-C16:0 CoA Isohexadecanoyl-CoA in the cytosol. 14-methyl-pentadecanoyl-ACP[acyl-carrier-protein] transferase (EC 2.3.1.180), encoded by F915_RS19485 or F915_RS16195. MetaNetX MNXR53365.
- 15-methyl-hexa-decanoyl-ACP + Coenzyme A ⇌ acyl carrier protein + fa11coa, Iso-C17:0 CoA Isoheptadecanoyl-CoA in the cytosol. 15-methyl-hexa-decanoyl-ACP[acyl-carrier-protein] transferase (EC 2.3.1.180), encoded by F915_RS16195 or F915_RS19485. MetaNetX MNXR53363.
- 13-methyl-tetra-decanoyl-ACP + Coenzyme A ⇌ acyl carrier protein + fa3coa,Iso-C15:0 CoA Isopentadecanoyl-CoA in the cytosol. 13-methyl-tetra-decanoyl-ACP[acyl-carrier-protein] transferase (EC 2.3.1.180), encoded by F915_RS19485 or F915_RS16195. MetaNetX MNXR53362.
- 12-methyl-tridecanoyl-ACP + Coenzyme A ⇌ acyl carrier protein + fa1coa,Iso-C14:0 CoA Isotetradecanoyl-CoA in the cytosol. 12-methyl-tridecanoyl-ACP[acyl-carrier-protein] transferase (EC 2.3.1.180), encoded by F915_RS16195 or F915_RS19485. MetaNetX MNXR53364.
- acyl carrier protein + Isovaleryl-CoA ⇌ 3-methylbutanoyl-ACP,isovaleryl-ACP + Coenzyme A in the cytosol. 3-methylbutanoyl-CoA[acyl-carrier-protein] transferase (EC 2.3.1.180), encoded by F915_RS16195 or F915_RS19485. MetaNetX MNXR53358.
- Coenzyme A + Palmitoyl-ACP (n-C16:0ACP) ⇌ acyl carrier protein + Palmitoyl-CoA (n-C16:0CoA) in the cytosol. hexadecanoyl-ACP[acyl-carrier-protein] transferase (EC 2.3.1.180), encoded by F915_RS16195 or F915_RS19485. MetaNetX MNXR78083.
- Coenzyme A + Octadecanoyl-ACP (n-C18:0ACP) ⇌ acyl carrier protein + Stearoyl-CoA (n-C18:0CoA) in the cytosol. stearyl-ACP[acyl-carrier-protein] transferase (EC 2.3.1.180), encoded by F915_RS19485 or F915_RS16195. MetaNetX MNXR53368.
- Coenzyme A + Myristoyl-ACP (n-C14:0ACP) ⇌ acyl carrier protein + Tetradecanoyl-CoA (n-C14:0CoA) in the cytosol. tetradecanoyl-ACP[acyl-carrier-protein] transferase (EC 2.3.1.180), encoded by F915_RS19485 or F915_RS16195. MetaNetX MNXR53366.
- 1-tetradecanoyl-sn-glycerol 3-phosphate + Tetradecanoyl-CoA (n-C14:0CoA) → Coenzyme A + 1,2-ditetradecanoyl-sn-glycerol 3-phosphate in the cytosol. myristoyl-1-acylglycerol-3-phosphate O-acyltransferase (EC 2.3.1.51), encoded by F915_RS09305 or F915_RS23240. MetaNetX MNXR94333.
- CTP + proton + 1,2-ditetradecanoyl-sn-glycerol 3-phosphate → CDP-1,2-ditetradecanoylglycerol + Diphosphate in the cytosol. CDP-diacylglycerol synthetase (n-C14:0) (EC 2.7.7.41), encoded by F915_RS13285. MetaNetX MNXR82152.
- CDP-1,2-ditetradecanoylglycerol + Glycerol 3-phosphate → CMP + proton + Phosphatidylglycerophosphate (ditetradecanoyl, n-C14:0) in the cytosol. Phosphatidylglycerol synthase (n-C14:0) (EC 2.7.8.5), encoded by F915_RS21565. MetaNetX MNXR69693.
- Water + Phosphatidylglycerophosphate (ditetradecanoyl, n-C14:0) → Phosphatidylglycerol (ditetradecanoyl, n-C14:0) + hydrogenphosphate in the cytosol. phosphatidylglycerol phosphate phosphatase (n-C14:0) (EC 3.1.3.27), encoded by F915_RS06320. MetaNetX MNXR94243.
- 2 Phosphatidylglycerol (ditetradecanoyl, n-C14:0) ⇌ cardiolipin (tetratetradecanoyl, n-C14:0) + Glycerol in the cytosol. myristoyl-cardiolipin synthase (EC 2.7.8.-), encoded by F915_RS14515 or F915_RS23235. MetaNetX MNXR94338.
- 2 Phosphatidylglycerol (dihexadecanoyl, n-C16:0) ⇌ cardiolipin (tetrahexadecanoyl, n-C16:0) + Glycerol in the cytosol. palmitoyl-cardiolipin synthase (EC 2.7.8.-), encoded by F915_RS14515 or F915_RS23235. MetaNetX MNXR80553.
- 2 Phosphatidylglycerol (dioctadecanoyl, n-C18:0) ⇌ cardiolipin (tetraoctadecanoyl, n-C18:0) + Glycerol in the cytosol. stearoyl-cardiolipin synthase (EC 2.7.8.-), encoded by F915_RS23235 or F915_RS14515. MetaNetX MNXR80555.
- 2 Phosphatidylglycerol (12-methyl-tetradecanoyl, anteiso-C15) ⇌ cardiolipin (12-methyl-tetradecanoyl, anteiso-C15) + Glycerol in the cytosol. anteisopentadecanoyl-cardiolipin synthase (EC 2.7.8.-), encoded by F915_RS23235 or F915_RS14515. MetaNetX MNXR80560.
- 2 Phosphatidylglycerol (14-methyl-hexadecanoyl, anteiso-C17) ⇌ cardiolipin (14-methyl-hexadecanoyl, anteiso-C17) + Glycerol in the cytosol. anteisoheptadecanoyl-cardiolipin synthase (EC 2.7.8.-), encoded by F915_RS23235 or F915_RS14515. MetaNetX MNXR80557.
- 2 Phosphatidylglycerol (12-methyltridecanoyl, iso-C14) ⇌ cardiolipin (12-methyl-tridecanoyl, iso-C14) + Glycerol in the cytosol. isotetradecanoyl-cardiolipin synthase (EC 2.7.8.-), encoded by F915_RS14515 or F915_RS23235. MetaNetX MNXR80558.
- 2 Phosphatidylglycerol (13-methyltetradecanoyl, iso-C15) ⇌ cardiolipin (13-methyl-tetradecanoyl, iso-C15) + Glycerol in the cytosol. isopentadecanoyl-cardiolipin synthase (EC 2.7.8.-), encoded by F915_RS14515 or F915_RS23235. MetaNetX MNXR80559.
- 2 Phosphatidylglycerol (14-methylpentadecanoyl, iso-C16) ⇌ cardiolipin (14-methyl-pentadecanoyl, iso-C16) + Glycerol in the cytosol. isohexadecanoyl-cardiolipin synthase (EC 2.7.8.-), encoded by F915_RS14515 or F915_RS23235. MetaNetX MNXR80561.
- 2 Phosphatidylglycerol (15-methyl-hexadecanoyl, iso-C17) ⇌ cardiolipin (15-methyl-hexadecanoyl, iso-C17) + Glycerol in the cytosol. isoheptadecanoyl-cardiolipin synthase (EC 2.7.8.-), encoded by F915_RS23235 or F915_RS14515. MetaNetX MNXR80556.
- ATP + Glycerol → ADP + Glycerol 3-phosphate + proton in the cytosol. Glycerol Kinase (EC 2.7.1.30), encoded by F915_RS09720. Rhea 21647; KEGG R00847; MetaNetX MNXR100348.
- Dodecanoyl-ACP (n-C12:0ACP) + Glycerol 3-phosphate → 1-acyl-sn-glycerol 3-phosphate(2-) + acyl carrier protein in the cytosol. glycerol-3-phosphate acyltransferase (C12:0) (EC 2.3.1.15), encoded by F915_RS07895. MetaNetX MNXR55513.
- 1-acyl-sn-glycerol 3-phosphate(2-) + Dodecanoyl-ACP (n-C12:0ACP) → acyl carrier protein + 1,2-didodecanoyl-sn-glycerol 3-phosphate in the cytosol. 1-tetradecanoyl-sn-glycerol 3-phosphate O-acyltransferase (n-C12:0) (EC 2.3.1.51), encoded by F915_RS09305 or F915_RS23240. MetaNetX MNXR68311.
- CTP + proton + 1,2-didodecanoyl-sn-glycerol 3-phosphate → CDP-1,2-didodecanoylglycerol + Diphosphate in the cytosol. CDP-diacylglycerol synthetase (n-C12:0) (EC 2.7.7.41), encoded by F915_RS13285. MetaNetX MNXR68647.
- CDP-1,2-didodecanoylglycerol + Glycerol 3-phosphate → CMP + proton + Phosphatidylglycerophosphate (didodecanoyl, n-C12:0) in the cytosol. Phosphatidylglycerol synthase (n-C12:0) (EC 2.7.8.5), encoded by F915_RS21565. MetaNetX MNXR69692.
- Water + Phosphatidylglycerophosphate (didodecanoyl, n-C12:0) → Phosphatidylglycerol (didodecanoyl, n-C12:0) + hydrogenphosphate in the cytosol. phosphatidylglycerol phosphate phosphatase (n-C14:0) (EC 3.1.3.27), encoded by F915_RS06320. MetaNetX MNXR69680.
- CDP-1,2-didodecanoylglycerol + L-serine → CMP + proton + phosphatidylserine (didodecanoyl, n-C12:0) in the cytosol. Phosphatidylserine syntase (n-C12:0) (EC 2.7.8.8), encoded by F915_RS08290. MetaNetX MNXR69812.
- proton + phosphatidylserine (didodecanoyl, n-C12:0) → Carbon dioxide + phosphatidylethanolamine (didodecanoyl, n-C12:0) in the cytosol. Phosphatidylserine decarboxylase (n-C12:0) (EC 4.1.1.65), encoded by F915_RS06380. MetaNetX MNXR84034.
- 1-acyl-sn-glycerol 3-phosphate(2-) + Water → laurate + Glycerol 3-phosphate + proton in the cytosol. Lysophospholipase L1 (2-acylglycerophosphotidate, n-C12:0) (EC 3.1.1.5), encoded by F915_RS12740 or F915_RS11175 or F915_RS12450 or F915_RS11380. MetaNetX MNXR3269.
- Glycerol 3-phosphate + Myristoyl-ACP (n-C14:0ACP) → 1-tetradecanoyl-sn-glycerol 3-phosphate + acyl carrier protein in the cytosol. glycerol-3-phosphate acyltransferase (C14:0) (EC 2.3.1.15), encoded by F915_RS07895. MetaNetX MNXR69065.
- 1-tetradecanoyl-sn-glycerol 3-phosphate + Myristoyl-ACP (n-C14:0ACP) → acyl carrier protein + 1,2-ditetradecanoyl-sn-glycerol 3-phosphate in the cytosol. 1-tetradecanoyl-sn-glycerol 3-phosphate O-acyltransferase (n-C14:0) (EC 2.3.1.51), encoded by F915_RS09305 or F915_RS23240. MetaNetX MNXR81582.
- 1-tetradecanoyl-sn-glycerol 3-phosphate + Water → Glycerol 3-phosphate + proton + tetradecanoate (n-C14:0) in the cytosol. Lysophospholipase L1 (2-acylglycerophosphotidate, n-C14:0) (EC 3.1.1.5), encoded by F915_RS11380 or F915_RS11175 or F915_RS12450 or F915_RS12740. MetaNetX MNXR3270.
- Glycerol 3-phosphate + cis-tetradec-7-enoyl-[acyl-carrier protein] (n-C14:1) → 1-tetradec-7-enoyl-sn-glycerol 3-phosphate + acyl carrier protein in the cytosol. glycerol-3-phosphate acyltransferase (C14:1) (EC 2.3.1.15), encoded by F915_RS07895. MetaNetX MNXR69066.
- 1-tetradec-7-enoyl-sn-glycerol 3-phosphate + cis-tetradec-7-enoyl-[acyl-carrier protein] (n-C14:1) → acyl carrier protein + 1,2-ditetradec-7-enoyl-sn-glycerol 3-phosphate in the cytosol. 1-tetradec-7-enoyl-sn-glycerol 3-phosphate O-acyltransferase (n-C14:1) (EC 2.3.1.51), encoded by F915_RS23240 or F915_RS09305. MetaNetX MNXR68313.
- CTP + proton + 1,2-ditetradec-7-enoyl-sn-glycerol 3-phosphate → CDP-1,2-ditetradec-7-enoylglycerol + Diphosphate in the cytosol. CDP-diacylglycerol synthetase (n-C14:1) (EC 2.7.7.41), encoded by F915_RS13285. MetaNetX MNXR68649.
- CDP-1,2-ditetradec-7-enoylglycerol + Glycerol 3-phosphate → CMP + proton + Phosphatidylglycerophosphate (ditetradec-7-enoyl, n-C14:1) in the cytosol. Phosphatidylglycerol synthase (n-C14:1) (EC 2.7.8.5), encoded by F915_RS21565. MetaNetX MNXR69694.
- Water + Phosphatidylglycerophosphate (ditetradec-7-enoyl, n-C14:1) → Phosphatidylglycerol (ditetradec-7-enoyl, n-C14:1) + hydrogenphosphate in the cytosol. phosphatidylglycerol phosphate phosphatase (n-C14:1) (EC 3.1.3.27), encoded by F915_RS06320. MetaNetX MNXR94244.
- CDP-1,2-ditetradec-7-enoylglycerol + L-serine → CMP + proton + phosphatidylserine (ditetradec-7-enoyl, n-C14:1) in the cytosol. Phosphatidylserine syntase (n-C14:1) (EC 2.7.8.8), encoded by F915_RS08290. MetaNetX MNXR69814.
- proton + phosphatidylserine (ditetradec-7-enoyl, n-C14:1) → Carbon dioxide + phosphatidylethanolamine (ditetradec-7-enoyl, n-C14:1) in the cytosol. Phosphatidylserine decarboxylase (n-C14:1) (EC 4.1.1.65), encoded by F915_RS06380. MetaNetX MNXR94266.
- 1-tetradec-7-enoyl-sn-glycerol 3-phosphate + Water → Glycerol 3-phosphate + proton + tetradecenoate (n-C14:1) in the cytosol. Lysophospholipase L1 (2-acylglycerophosphotidate, n-C14:1) (EC 3.1.1.5), encoded by F915_RS12740 or F915_RS11175 or F915_RS12450 or F915_RS11380. MetaNetX MNXR69333.
- Glycerol 3-phosphate + Palmitoyl-ACP (n-C16:0ACP) → 1-hexadecanoyl-sn-glycerol 3-phosphate + acyl carrier protein in the cytosol. glycerol-3-phosphate acyltransferase (C16:0) (EC 2.3.1.15), encoded by F915_RS07895. MetaNetX MNXR69067.
- 1-hexadecanoyl-sn-glycerol 3-phosphate + Palmitoyl-CoA (n-C16:0CoA) → Coenzyme A + 1,2-dihexadecanoyl-sn-glycerol 3-phosphate in the cytosol. palmitoyl-1-acylglycerol-3-phosphate O-acyltransferase (EC 2.3.1.51), encoded by F915_RS09305 or F915_RS23240. MetaNetX MNXR94332.
- CTP + proton + 1,2-dihexadecanoyl-sn-glycerol 3-phosphate → CDP-1,2-dihexadecanoylglycerol + Diphosphate in the cytosol. CDP-diacylglycerol synthetase (n-C16:0) (EC 2.7.7.41), encoded by F915_RS13285. MetaNetX MNXR82153.
- CDP-1,2-dihexadecanoylglycerol + Glycerol 3-phosphate → CMP + proton + Phosphatidylglycerophosphate (dihexadecanoyl, n-C16:0) in the cytosol. Phosphatidylglycerol synthase (n-C16:0) (EC 2.7.8.5), encoded by F915_RS21565. MetaNetX MNXR69695.
- Water + Phosphatidylglycerophosphate (dihexadecanoyl, n-C16:0) → Phosphatidylglycerol (dihexadecanoyl, n-C16:0) + hydrogenphosphate in the cytosol. phosphatidylglycerol phosphate phosphatase (n-C16:0) (EC 3.1.3.27), encoded by F915_RS06320. MetaNetX MNXR69683.
- CDP-1,2-dihexadecanoylglycerol + L-serine → CMP + proton + phosphatidylserine (dihexadecanoyl, n-C16:0) in the cytosol. Phosphatidylserine syntase (n-C16:0) (EC 2.7.8.8), encoded by F915_RS08290. MetaNetX MNXR69815.
- proton + phosphatidylserine (dihexadecanoyl, n-C16:0) → Carbon dioxide + phosphatidylethanolamine (dihexadecanoyl, n-C16:0) in the cytosol. Phosphatidylserine decarboxylase (n-C16:0) (EC 4.1.1.65), encoded by F915_RS06380. MetaNetX MNXR69804.
- 1-hexadecanoyl-sn-glycerol 3-phosphate + Palmitoyl-ACP (n-C16:0ACP) → acyl carrier protein + 1,2-dihexadecanoyl-sn-glycerol 3-phosphate in the cytosol. 1-hexadecanoyl-sn-glycerol 3-phosphate O-acyltransferase (n-C16:0) (EC 2.3.1.51), encoded by F915_RS09305 or F915_RS23240. MetaNetX MNXR81583.
- 1-hexadecanoyl-sn-glycerol 3-phosphate + Water → Glycerol 3-phosphate + proton + Hexadecanoate (n-C16:0) in the cytosol. Lysophospholipase L1 (2-acylglycerophosphotidate, n-C16:0) (EC 3.1.1.5), encoded by F915_RS11175 or F915_RS12450 or F915_RS11380 or F915_RS12740. MetaNetX MNXR69334.
- Glycerol 3-phosphate + cis-hexadec-9-enoyl-[acyl-carrier protein] (n-C16:1) → 1-hexadec-9-enoyl-sn-glycerol 3-phosphate + acyl carrier protein in the cytosol. glycerol-3-phosphate acyltransferase (C16:1) (EC 2.3.1.15), encoded by F915_RS07895. MetaNetX MNXR82925.
- 1-hexadec-9-enoyl-sn-glycerol 3-phosphate + cis-hexadec-9-enoyl-[acyl-carrier protein] (n-C16:1) → acyl carrier protein + 1,2-dihexadec-9-enoyl-sn-glycerol 3-phosphate in the cytosol. 1-hexadec-7-enoyl-sn-glycerol 3-phosphate O-acyltransferase (n-C16:1) (EC 2.3.1.51), encoded by F915_RS23240 or F915_RS09305. MetaNetX MNXR81585.
- CTP + proton + 1,2-dihexadec-9-enoyl-sn-glycerol 3-phosphate → CDP-1,2-dihexadec-9-enoylglycerol + Diphosphate in the cytosol. CDP-diacylglycerol synthetase (n-C16:1) (EC 2.7.7.41), encoded by F915_RS13285. MetaNetX MNXR68652.
- CDP-1,2-dihexadec-9-enoylglycerol + Glycerol 3-phosphate → CMP + proton + Phosphatidylglycerophosphate (dihexadec-9-enoyl, n-C16:1) in the cytosol. Phosphatidylglycerol synthase (n-C16:1) (EC 2.7.8.5), encoded by F915_RS21565. MetaNetX MNXR69697.
- Water + Phosphatidylglycerophosphate (dihexadec-9-enoyl, n-C16:1) → Phosphatidylglycerol (dihexadec-9-enoyl, n-C16:1) + hydrogenphosphate in the cytosol. phosphatidylglycerol phosphate phosphatase (n-C16:1) (EC 3.1.3.27), encoded by F915_RS06320. MetaNetX MNXR69685.
- CDP-1,2-dihexadec-9-enoylglycerol + L-serine → CMP + proton + phosphatidylserine (dihexadec-9-enoyl, n-C16:1) in the cytosol. Phosphatidylserine syntase (n-C16:1) (EC 2.7.8.8), encoded by F915_RS08290. MetaNetX MNXR69816.
- proton + phosphatidylserine (dihexadec-9-enoyl, n-C16:1) → Carbon dioxide + phosphatidylethanolamine (dihexadec-9enoyl, n-C16:1) in the cytosol. Phosphatidylserine decarboxylase (n-C16:1) (EC 4.1.1.65), encoded by F915_RS06380. MetaNetX MNXR84036.
- 1-hexadec-9-enoyl-sn-glycerol 3-phosphate + Water → Glycerol 3-phosphate + proton + Hexadecenoate (n-C16:1) in the cytosol. Lysophospholipase L1 (2-acylglycerophosphotidate, n-C16:1) (EC 3.1.1.5), encoded by F915_RS11175 or F915_RS12450 or F915_RS11380 or F915_RS12740. MetaNetX MNXR80380.
- Glycerol 3-phosphate + Octadecanoyl-ACP (n-C18:0ACP) → 1-octadecanoyl-sn-glycerol 3-phosphate + acyl carrier protein in the cytosol. glycerol-3-phosphate acyltransferase (C18:0) (EC 2.3.1.15), encoded by F915_RS07895. MetaNetX MNXR82926.
- 1-octadecanoyl-sn-glycerol 3-phosphate + Stearoyl-CoA (n-C18:0CoA) → Coenzyme A + 1,2-dioctadecanoyl-sn-glycerol 3-phosphate in the cytosol. stearoyl-1-acylglycerol-3-phosphate O-acyltransferase (EC 2.3.1.51), encoded by F915_RS09305 or F915_RS23240. MetaNetX MNXR94334.
- CTP + proton + 1,2-dioctadecanoyl-sn-glycerol 3-phosphate → CDP-1,2-dioctadecanoylglycerol + Diphosphate in the cytosol. CDP-diacylglycerol synthetase (n-C18:0) (EC 2.7.7.41), encoded by F915_RS13285. MetaNetX MNXR82154.
- CDP-1,2-dioctadecanoylglycerol + Glycerol 3-phosphate → CMP + proton + Phosphatidylglycerophosphate (dioctadecanoyl, n-C18:0) in the cytosol. Phosphatidylglycerol synthase (n-C18:0) (EC 2.7.8.5), encoded by F915_RS21565. MetaNetX MNXR69698.
- Water + Phosphatidylglycerophosphate (dioctadecanoyl, n-C18:0) → Phosphatidylglycerol (dioctadecanoyl, n-C18:0) + hydrogenphosphate in the cytosol. phosphatidylglycerol phosphate phosphatase (n-C18:0) (EC 3.1.3.27), encoded by F915_RS06320. MetaNetX MNXR69686.
- CDP-1,2-dioctadecanoylglycerol + L-serine → CMP + proton + phosphatidylserine (dioctadecanoyl, n-C18:0) in the cytosol. Phosphatidylserine syntase (n-C18:0) (EC 2.7.8.8), encoded by F915_RS08290. MetaNetX MNXR69817.
- proton + phosphatidylserine (dioctadecanoyl, n-C18:0) → Carbon dioxide + phosphatidylethanolamine (dioctadecanoyl, n-C18:0) in the cytosol. Phosphatidylserine decarboxylase (n-C18:0) (EC 4.1.1.65), encoded by F915_RS06380. MetaNetX MNXR69806.
- 1-octadecanoyl-sn-glycerol 3-phosphate + Octadecanoyl-ACP (n-C18:0ACP) → acyl carrier protein + 1,2-dioctadecanoyl-sn-glycerol 3-phosphate in the cytosol. 1-octadecanoyl-sn-glycerol 3-phosphate O-acyltransferase (n-C18:0) (EC 2.3.1.51), encoded by F915_RS23240 or F915_RS09305. MetaNetX MNXR81586.
- 1-octadecanoyl-sn-glycerol 3-phosphate + Water → Glycerol 3-phosphate + proton + octadecanoate (n-C18:0) in the cytosol. Lysophospholipase L1 (2-acylglycerophosphotidate, n-C18:0) (EC 3.1.1.5), encoded by F915_RS11175 or F915_RS12450 or F915_RS11380 or F915_RS12740. MetaNetX MNXR69336.
- Glycerol 3-phosphate + cis-octadec-11-enoyl-[acyl-carrier protein] (n-C18:1) → 1-octadec-11-enoyl-sn-glycerol 3-phosphate + acyl carrier protein in the cytosol. glycerol-3-phosphate acyltransferase (C18:1) (EC 2.3.1.15), encoded by F915_RS07895. MetaNetX MNXR82928.
- 1-octadec-11-enoyl-sn-glycerol 3-phosphate + cis-octadec-11-enoyl-[acyl-carrier protein] (n-C18:1) → acyl carrier protein + 1,2-dioctadec-11-enoyl-sn-glycerol 3-phosphate in the cytosol. 1-octadec-7-enoyl-sn-glycerol 3-phosphate O-acyltransferase (n-C18:1) (EC 2.3.1.51), encoded by F915_RS23240 or F915_RS09305. MetaNetX MNXR81588.
- CTP + proton + 1,2-dioctadec-11-enoyl-sn-glycerol 3-phosphate → CDP-1,2-dioctadec-11-enoylglycerol + Diphosphate in the cytosol. CDP-diacylglycerol synthetase (n-C18:1) (EC 2.7.7.41), encoded by F915_RS13285. MetaNetX MNXR68654.
- CDP-1,2-dioctadec-11-enoylglycerol + Glycerol 3-phosphate → CMP + proton + Phosphatidylglycerophosphate (dioctadec-11-enoyl, n-C18:1) in the cytosol. Phosphatidylglycerol synthase (n-C18:1) (EC 2.7.8.5), encoded by F915_RS21565. MetaNetX MNXR69699.
- Water + Phosphatidylglycerophosphate (dioctadec-11-enoyl, n-C18:1) → Phosphatidylglycerol (dioctadec-11-enoyl, n-C18:1) + hydrogenphosphate in the cytosol. phosphatidylglycerol phosphate phosphatase (n-C18:1) (EC 3.1.3.27), encoded by F915_RS06320. MetaNetX MNXR69687.
- CDP-1,2-dioctadec-11-enoylglycerol + L-serine → CMP + proton + phosphatidylserine (dioctadec-11-enoyl, n-C18:1) in the cytosol. Phosphatidylserine syntase (n-C18:1) (EC 2.7.8.8), encoded by F915_RS08290. MetaNetX MNXR69818.
- proton + phosphatidylserine (dioctadec-11-enoyl, n-C18:1) → Carbon dioxide + phosphatidylethanolamine (dioctadec-11-enoyl, n-C18:1) in the cytosol. Phosphatidylserine decarboxylase (n-C18:1) (EC 4.1.1.65), encoded by F915_RS06380. MetaNetX MNXR69807.
- 1-octadec-11-enoyl-sn-glycerol 3-phosphate + Water → Glycerol 3-phosphate + proton + octadecenoate (n-C18:1) in the cytosol. Lysophospholipase L1 (2-acylglycerophosphotidate, n-C18:1) (EC 3.1.1.5), encoded by F915_RS12740 or F915_RS11380 or F915_RS12450 or F915_RS11175. MetaNetX MNXR69337.
- fa4coa,Anteiso-C15:0 CoA Anteisopentadecanoyl-CoA + Glycerol 3-phosphate + proton → 1-anteisopentadecanoyl-sn-glycerol 3-phosphate (12-methyl-tetradecanoyl, anteiso-C15) + Coenzyme A in the cytosol. anteisopentadecanoyl-glycerol-3-phosphate O-acyltransferase (EC 2.3.1.15), encoded by F915_RS07895. MetaNetX MNXR28666.
- 1-anteisopentadecanoyl-sn-glycerol 3-phosphate (12-methyl-tetradecanoyl, anteiso-C15) + fa4coa,Anteiso-C15:0 CoA Anteisopentadecanoyl-CoA → Coenzyme A + proton + 1,2-dianteisopentadecanoyl-sn-glycerol 3-phosphate (12-methyl-tetradecanoyl, anteiso-C15) in the cytosol. anteisopentadecanoyl-1-acylglycerol-3-phosphate O-acyltransferase (EC 2.3.1.51), encoded by F915_RS09305 or F915_RS23240. MetaNetX MNXR28675.
- CTP + proton + 1,2-dianteisopentadecanoyl-sn-glycerol 3-phosphate (12-methyl-tetradecanoyl, anteiso-C15) → CDP-1,2-dianteisopentadecanoylglycerol (12-methyl-tetradecanoyl, anteiso-C15) + Diphosphate in the cytosol. anteisopentadecanoyl-phosphatidate cytidylyltransferase (EC 2.7.7.41), encoded by F915_RS13285. MetaNetX MNXR80505.
- CDP-1,2-dianteisopentadecanoylglycerol (12-methyl-tetradecanoyl, anteiso-C15) + Glycerol 3-phosphate → CMP + proton + Phosphatidylglycerophosphate (12-methyl-tetradecanoyl, anteiso-C15) in the cytosol. anteisopentadecanoyl-CDPdiacylglycerolsn-glycerol-3-phosphate 3-phosphatidyltransferase (EC 2.7.8.5), encoded by F915_RS21565. MetaNetX MNXR28720.
- Water + Phosphatidylglycerophosphate (12-methyl-tetradecanoyl, anteiso-C15) → Phosphatidylglycerol (12-methyl-tetradecanoyl, anteiso-C15) + hydrogenphosphate in the cytosol. anteisopentadecanoyl-Phosphatidylglycerophosphate phosphohydrolase (EC 3.1.3.27), encoded by F915_RS06320. MetaNetX MNXR28726.
- CDP-1,2-dianteisopentadecanoylglycerol (12-methyl-tetradecanoyl, anteiso-C15) + L-serine → CMP + proton + Phosphatidylserine (12-methyl-tetradecanoyl, anteiso-C15) in the cytosol. anteisopentadecanoyl-CDPdiacylglycerol-serine O-phosphatidyltransferase (EC 2.7.8.8), encoded by F915_RS08290. MetaNetX MNXR28687.
- proton + Phosphatidylserine (12-methyl-tetradecanoyl, anteiso-C15) → Carbon dioxide + Phosphatidylethanolamine (12-methyl-tetradecanoyl, anteiso-C15) in the cytosol. anteisopentadecanoyl-phosphatidylserine decarboxylase (EC 4.1.1.65), encoded by F915_RS06380. MetaNetX MNXR28693.
- fa12coa,Anteiso-C17:0 CoA Anteisoheptadecanoyl-CoA + Glycerol 3-phosphate → 1-anteisoheptadecanoyl-sn-glycerol 3-phosphate (14-methyl-hexadecanoyl, anteiso-C17) + Coenzyme A in the cytosol. anteisoheptadecanoyl-glycerol-3-phosphate O-acyltransferase (EC 2.3.1.15), encoded by F915_RS07895. MetaNetX MNXR28663.
- 1-anteisoheptadecanoyl-sn-glycerol 3-phosphate (14-methyl-hexadecanoyl, anteiso-C17) + fa12coa,Anteiso-C17:0 CoA Anteisoheptadecanoyl-CoA → Coenzyme A + 1,2-dianteisoheptadecanoyl-sn-glycerol 3-phosphate (14-methyl-hexadecanoyl, anteiso-C17) in the cytosol. anteisoheptadecanoyl-1-acylglycerol-3-phosphate O-acyltransferase (EC 2.3.1.51), encoded by F915_RS23240 or F915_RS09305. MetaNetX MNXR28671.
- CTP + proton + 1,2-dianteisoheptadecanoyl-sn-glycerol 3-phosphate (14-methyl-hexadecanoyl, anteiso-C17) → CDP-1,2-dianteisoheptadecanoylglycerol (14-methyl-hexadecanoyl, anteiso-C17) + Diphosphate in the cytosol. anteisoheptadecanoyl-phosphatidate cytidylyltransferase (EC 2.7.7.41), encoded by F915_RS13285. MetaNetX MNXR80502.
- CDP-1,2-dianteisoheptadecanoylglycerol (14-methyl-hexadecanoyl, anteiso-C17) + Glycerol 3-phosphate → CMP + proton + Phosphatidylglycerophosphate (14-methyl-hexadecanoyl, anteiso-C17) in the cytosol. anteisoheptadecanoyl-CDPdiacylglycerolsn-glycerol-3-phosphate 3-phosphatidyltransferase (EC 2.7.8.5), encoded by F915_RS21565. MetaNetX MNXR28717.
- Water + Phosphatidylglycerophosphate (14-methyl-hexadecanoyl, anteiso-C17) → Phosphatidylglycerol (14-methyl-hexadecanoyl, anteiso-C17) + hydrogenphosphate in the cytosol. anteisoheptadecanoyl-Phosphatidylglycerophosphate phosphohydrolase (EC 3.1.3.27), encoded by F915_RS06320. MetaNetX MNXR28723.
- CDP-1,2-dianteisoheptadecanoylglycerol (14-methyl-hexadecanoyl, anteiso-C17) + L-serine → CMP + proton + Phosphatidylserine (14-methyl-hexadecanoyl, anteiso-C17) in the cytosol. anteisoheptadecanoyl-CDPdiacylglycerol-serine O-phosphatidyltransferase (EC 2.7.8.8), encoded by F915_RS08290. MetaNetX MNXR28684.
- proton + Phosphatidylserine (14-methyl-hexadecanoyl, anteiso-C17) → Carbon dioxide + Phosphatidylethanolamine (14-methyl-hexadecanoyl, anteiso-C17) in the cytosol. anteisoheptadecanoyl-phosphatidylserine decarboxylase (EC 4.1.1.65), encoded by F915_RS06380. MetaNetX MNXR28690.
- Glycerol 3-phosphate + proton + fa1coa,Iso-C14:0 CoA Isotetradecanoyl-CoA → 1-isotetradecanoyl-sn-glycerol 3-phosphate (12-methyl-tridecanoyl, iso-C14) + Coenzyme A in the cytosol. isotetradecanoyl-glycerol-3-phosphate O-acyltransferase (EC 2.3.1.15), encoded by F915_RS07895. MetaNetX MNXR28664.
- 1-isotetradecanoyl-sn-glycerol 3-phosphate (12-methyl-tridecanoyl, iso-C14) + fa1coa,Iso-C14:0 CoA Isotetradecanoyl-CoA → Coenzyme A + proton + 1,2-diisotetradecanoyl-sn-glycerol 3-phosphate (12-methyl-tridecanoyl, iso-C14) in the cytosol. isotetradecanoyl-1-acylglycerol-3-phosphate O-acyltransferase (EC 2.3.1.51), encoded by F915_RS23240 or F915_RS09305. MetaNetX MNXR28673.